Monobactam biosynthesis - Psychrobacter sp. P2G3
KEGG pathway pspg00261
Organism: Psychrobacter sp. P2G3 (Prokaryotes > Bacteria > other Gammaproteobacteria > Psychrobacter)
The steps and any description are KEGG's general ones. This genome's genes are matched to them by orthology.
Class: Metabolism > Biosynthesis of other secondary metabolites

Monobactams are beta-lactam antibiotics containing a monocyclic beta-lactam nucleus, which is structurally different from penicillin and cephalosporin core structures with another fused ring. This diagram shows biosynthesis of nocardicin A, a naturally occurring monobactam, via the pentapeptide formed by condensation of L-4-hydroxyphenylglycine (L-pHPG), L-arginine and L-serine. Other naturally occurring monobactams are also shown but the biosynthetic pathway is not yet fully characterized. Sulfazecin and other 3-aminomonobactamic acid derivatives are derived from serine or threonine, and tabtoxinine-beta-lactam is a phytotoxin. Aztreonam, a synthetic monobactam originally isolated as SQ 26,180 from Chromobacterium violaceum, is the first clinically used monobactam.

## Reactions
  L-Aspartate => 4-Phospho-L-aspartate. ATP + L-Aspartate <=> ADP + 4-Phospho-L-aspartate (R00480, EC 2.7.2.4). Catalysed by aspartate kinase: AK823_08280.
  Sulfate => Adenylyl sulfate. ATP + Sulfate <=> Diphosphate + Adenylyl sulfate (R00529, EC 2.7.7.4). Catalysed by sulfate adenylyltransferase: sat (AK823_07405).
  Pyruvate + L-Aspartate 4-semialdehyde => (2S,4S)-4-Hydroxy-2,3,4,5-tetrahydrodipicolinate. L-Aspartate 4-semialdehyde + Pyruvate <=> (2S,4S)-4-Hydroxy-2,3,4,5-tetrahydrodipicolinate + H2O (R10147, EC 4.3.3.7). Catalysed by 4-hydroxy-tetrahydrodipicolinate synthase: AK823_00930, AK823_06690.
  (2S,4S)-4-Hydroxy-2,3,4,5-tetrahydrodipicolinate => 2,3,4,5-Tetrahydrodipicolinate. 2,3,4,5-Tetrahydrodipicolinate + NAD+ + H2O <=> (2S,4S)-4-Hydroxy-2,3,4,5-tetrahydrodipicolinate + NADH + H+ (R04198, EC 1.17.1.8). Catalysed by 4-hydroxy-tetrahydrodipicolinate reductase: AK823_00195.
  (2S,4S)-4-Hydroxy-2,3,4,5-tetrahydrodipicolinate => 2,3,4,5-Tetrahydrodipicolinate. 2,3,4,5-Tetrahydrodipicolinate + NADP+ + H2O <=> (2S,4S)-4-Hydroxy-2,3,4,5-tetrahydrodipicolinate + NADPH + H+ (R04199, EC 1.17.1.8). Catalysed by 4-hydroxy-tetrahydrodipicolinate reductase: AK823_00195.

## Other genes on the map
  AK823_08590: aspartate-semialdehyde dehydrogenase [K00133; EC 1.2.1.11]
